One subsystem of Gut microbiome atlas model msp_0361, a genome-scale metabolic model of Firmicutes bacterium CAG:170 (metagenomic species pangenome msp_0361): 16 reactions.
The model file names no subsystems; reactions are grouped by the subsystem or pathway that their identifiers have in BiGG, VMH, KEGG or MetaCyc, so a group may be only a fragment of its pathway.

1. 2,5-dioxopentanoate:NADP+ 5-oxidoreductase, EC 1.2.1.26
   H2O + NADP + 2,5-Dioxopentanoate => NADPH + 2-Oxoglutarate + 2 H+  (cytosol)

2. UTP:alpha-D-glucose-1-phosphate uridylyltransferase, EC 2.7.7.9
   UTP + Glucose-1-phosphate <=> PPi + UDP-glucose  (cytosol)

3. UDPglucose:NAD+ oxidoreductase, EC 1.1.1.22
   H2O + 2 NAD + UDP-glucose => 2 NADH + 3 H+ + UDPglucuronate  (cytosol)

4. ATP:D-ribulose 5-phosphotransferase, EC 2.7.1.16, 2.7.1.47
   ATP + D-Ribulose => ADP + D-Ribulose5-phosphate  (cytosol)

5. D-Altronate hydro-lyase, EC 4.2.1.7
   D-Altronate => H2O + 2-keto-3-deoxygluconate  (cytosol)

6. 2-Dehydro-3-deoxy-D-gluconate:NAD+ 5-oxidoreductase, EC 1.1.1.125, 1.1.1.127
   NADH + H+ + 2,5-Diketo-3-deoxy-D-gluconate => NAD + 2-keto-3-deoxygluconate  (cytosol)

7. ATP:D-xylulose 5-phosphotransferase, EC 2.7.1.17
   ATP + D-Lyxulose => ADP + D-Xylulose5-phosphate  (cytosol)

8. L-ribulose-5-phosphate 4-epimerase, EC 5.1.3.4
   L-ribulose-5-phosphate <=> D-Xylulose5-phosphate  (cytosol)

9. L-Arabinose ketol-isomerase, EC 5.3.1.4
   L-Arabinose <=> L-Ribulose  (cytosol)

10. ATP:L-ribulose 5-phosphotransferase, EC 2.7.1.16
   ATP + L-Ribulose => ADP + L-ribulose-5-phosphate  (cytosol)

11. D-Lyxose ketol-isomerase, EC 5.3.1.15
   D-Lyxulose <=> D-Lyxose  (cytosol)

12. ATP:L-rhamnulose 1-phosphotransferase, EC 2.7.1.5
   ATP + L-Lyxulose <=> ADP + L-Xylulose 1-phosphate  (cytosol)

13. rxn05122, EC 3.2.1.67
   H2O + Digalacturonate => 2 D-Galacturonate  (cytosol)

14. D-Galacturonate ketol-isomerase, EC 5.3.1.12
   D-Galacturonate <=> D-Tagaturonate  (cytosol)

15. beta-D-Glucuronoside glucuronosohydrolase, EC 3.2.1.31
   H2O + Glucuronide => Alcohol + Glucuronate  (cytosol)

16. D-Glucuronate ketol-isomerase, EC 5.3.1.12
   Glucuronate <=> D-Fructuronate  (cytosol)

Subsystem: Pentose and glucuronate interconversions